Path2Models BMID000000141849: Pentose phosphate pathway
Organism: Staphylothermus marinus (strain ATCC 43588 / DSM 3639 / F1)
22 reactions and 27 genes.
The model assigns no subsystems; reactions are grouped by the KEGG pathway of their KEGG reaction, so a group may be only a fragment of its pathway. Arrows are two-way because the pipeline did not curate directions.

1. D-fructose-1,6-bisphosphate D-glyceraldehyde-3-phosphate-lyase (glycerone-phosphate-forming), EC 4.1.2.13
   D-fructofuranose 1,6-bisphosphate(4-) ⇌ D-glyceraldehyde 3-phosphate + glycerone phosphate  (intracellular)
   Genes: fbp [Smar_0902] or fba [Smar_1596] or MetaCyc_GHK2_1650_MONOMER

2. D-glyceraldehyde 3-phosphate:NADP+ oxidoreductase, EC 1.2.1.9
   H2O + NADP(+) + D-glyceraldehyde 3-phosphate ⇌ 2 H(+) + 3-phospho-D-glycerate + NADPH  (intracellular)
   Genes: gapN [Smar_0084] or SMAR_RS03415 [Smar_0668] or SMAR_RS06255 [Smar_1199] or SMAR_RS08205 [Smar_1582] or MetaCyc_GHK2_84_MONOMER

3. 2-deoxy-D-ribose-5-phosphate acetaldehyde-lyase (D-glyceraldehyde-3-phosphate-forming), EC 4.1.2.4
   D-glyceraldehyde 3-phosphate + acetaldehyde ⇌ 2-deoxy-D-ribofuranose 5-phosphate(2-)  (intracellular)
   Genes: deoC [Smar_0331] or MetaCyc_GHK2_331_MONOMER

4. R02750, EC 2.7.1.15
   H(+) + 2-deoxy-D-ribofuranose 5-phosphate(2-) + ADP ⇌ ATP + Deoxyribose  (intracellular)
   Genes: SMAR_RS00035 [Smar_0007] or SMAR_RS02355 [Smar_0466]

5. D-Fructose-1,6-bisphosphate 1-phosphohydrolase, EC 3.1.3.11
   H2O + D-fructofuranose 1,6-bisphosphate(4-) ⇌ beta-D-fructofuranose 6-phosphate(2-) + phosphate  (intracellular)
   Genes: fbp [Smar_0902] or MetaCyc_GHK2_550_MONOMER or MetaCyc_GHK2_928_MONOMER

6. alpha-D-Glucose 6-phosphate ketol-isomerase, EC 5.3.1.9
   beta-D-fructofuranose 6-phosphate(2-) ⇌ alpha-D-glucose 6-phosphate(2-)  (intracellular)
   Genes: SMAR_RS06035 [Smar_1156]

7. alpha-D-Glucose 6-phosphate ketol-isomerase, EC 5.1.3.15, 5.3.1.9
   alpha-D-glucose 6-phosphate(2-) ⇌ beta-D-glucose 6-phosphate(2-)  (intracellular)
   Genes: SMAR_RS06035 [Smar_1156]

8. D-arabino-hex-3-ulose-6-phosphate isomerase, EC 5.3.1.27
   beta-D-fructofuranose 6-phosphate(2-) ⇌ D-arabino-hex-3-ulose 6-phosphate(2-)  (intracellular)
   Genes: hxlB [Smar_0385]

9. D-arabino-hex-3-ulose-6-phosphate formaldehyde-lyase (D-ribulose-5-phosphate-forming), EC 4.1.2.-, 4.1.2.43
   D-ribulose 5-phosphate(2-) + formaldehyde ⇌ D-arabino-hex-3-ulose 6-phosphate(2-)  (intracellular)
   Genes: SMAR_RS02485 [Smar_0492]

10. ATP:D-fructose-6-phosphate 1-phosphotransferase, EC 2.7.1.11
   H(+) + D-fructofuranose 1,6-bisphosphate(4-) + ADP ⇌ ATP + beta-D-fructofuranose 6-phosphate(2-)  (intracellular)
   Genes: fbp [Smar_0902] or MetaCyc_GHK2_7_MONOMER

11. ADP:D-fructose-6-phosphate 1-phosphotransferase, EC 2.7.1.146
   H(+) + AMP + D-fructofuranose 1,6-bisphosphate(4-) ⇌ ADP + beta-D-fructofuranose 6-phosphate(2-)  (intracellular)
   Genes: fbp [Smar_0902]

12. ATP:D-ribose-5-phosphate diphosphotransferase, EC 2.7.6.1
   H(+) + AMP + 5-phosphoribosyl diphosphate ⇌ ATP + D-ribose 5-phosphate  (intracellular)
   Genes: prs [Smar_1238] or MetaCyc_GHK2_1289_MONOMER

13. ATP:D-ribose 5-phosphotransferase, EC 2.7.1.15
   H(+) + ADP + D-ribose 5-phosphate ⇌ ATP + beta-D-ribose  (intracellular)
   Genes: SMAR_RS00035 [Smar_0007] or SMAR_RS02355 [Smar_0466]

14. D-ribose-5-phosphate aldose-ketose-isomerase, EC 5.3.1.20, 5.3.1.6
   D-ribulose 5-phosphate(2-) ⇌ D-ribose 5-phosphate  (intracellular)
   Genes: rpiA [Smar_0990] or MetaCyc_GHK2_1021_MONOMER

15. D-Ribose 1,5-phosphomutase, EC 5.4.2.2, 5.4.2.7
   alpha-D-ribose 1-phosphate(2-) ⇌ D-ribose 5-phosphate  (intracellular)
   Genes: glmM [Smar_1286]

16. ATP:(R)-glycerate 2-phosphotransferase, EC 2.7.1.165, 2.7.1.31
   H(+) + 2-phospho-D-glycerate + ADP ⇌ D-glycerate + ATP  (intracellular)
   Genes: SMAR_RS03780 [Smar_0737] or MetaCyc_GHK2_752_MONOMER

17. glyceraldehyde ferredoxin oxidoreductase, EC 1.2.7.5
   H(+) + reduced ferredoxin + D-glycerate ⇌ oxidized ferredoxin + H2O + D-glyceraldehyde  (intracellular)
   Genes: SMAR_RS03415 [Smar_0668] or SMAR_RS06255 [Smar_1199]

18. R08570, EC 4.1.2.-, 4.1.2.14, 4.1.2.21
   pyruvate + D-glyceraldehyde ⇌ 2-dehydro-3-deoxy-D-gluconate  (intracellular)

19. D-gluconate hydro-lyase (2-dehydro-3-deoxy-D-gluconate-forming), EC 4.2.1.39
   H2O + 2-dehydro-3-deoxy-D-gluconate ⇌ D-gluconate  (intracellular)

20. D-Glucono-1,5-lactone lactonohydrolase, EC 3.1.1.17
   H2O + D-glucono-1,5-lactone ⇌ H(+) + D-gluconate  (intracellular)

21. 6-phospho-D-gluconate:NADP+ 2-oxidoreductase (decarboxylating), EC 1.1.1.-, 1.1.1.44
   CO(2) + D-ribulose 5-phosphate(2-) + NADPH ⇌ 6-phosphonatooxy-D-gluconate + NADP(+)  (intracellular)
   Genes: MetaCyc_GHK2_243_MONOMER

22. beta-D-Glucose:NADP+ 1-oxoreductase, EC 1.1.1.119, 1.1.1.47
   H(+) + D-glucono-1,5-lactone + NADPH ⇌ beta-D-glucose + NADP(+)  (intracellular)
   Genes: MetaCyc_GHK2_565_MONOMER